# 2-Oxocarboxylic acid metabolism - Thiomicrolovo subterrani
KEGG pathway tsub01210
Organism: Thiomicrolovo subterrani (Prokaryotes > Bacteria > Campylobacterota > Thiomicrolovo)
The steps and any description are KEGG's general ones. This genome's genes are matched to them by orthology.
Only part of this genome's gene assignments is listed here.
Class: Pathway map

2-Oxocarboxylic acids, also called 2-oxo acids and alpha-keto acids, are the most elementary set of metabolites that includes pyruvate (2-oxopropanoate), 2-oxobutanoate, oxaloacetate (2-oxosuccinate) and 2-oxoglutarate. This diagram illustrates the architecture of chain extension and modification reaction modules for 2-oxocarboxylic acids. The chain extension module RM001 is a tricarboxylic pathway where acetyl-CoA derived carbon is used to extend the chain length by one. The chain modification modules RM002 (including RM032) and RM033, together with a reductive amination step (RC00006 or RC00036), generate basic and branched-chain amino acids, respectively. The modification module RM030 is used in the biosynthesis of glucosinolates, a class of plant secondary metabolites, for conversion to oxime followed by addition of thio-glucose moiety. Furthermore, the chain extension from 2-oxoadipate to 2-oxosuberate is followed by coenzyme B biosynthesis in methonogenic archaea.

Valine/isoleucine biosynthesis, pyruvate => valine / 2-oxobutanoate => isoleucine (module M00019, complete in this genome)
1) Pyruvate => (S)-2-Acetolactate. (S)-2-Acetolactate + CO2 <=> 2 Pyruvate (R00226, EC 2.2.1.6). Catalysed by acetolactate synthase I/III small subunit: ilvN (WCX49_05105).
2) (S)-2-Acetolactate <=> 3-Hydroxy-3-methyl-2-oxobutanoic acid (R05071, EC 1.1.1.86). Catalysed by ketol-acid reductoisomerase: ilvC (WCX49_08610).
3) 3-Hydroxy-3-methyl-2-oxobutanoic acid => (R)-2,3-Dihydroxy-3-methylbutanoate. (R)-2,3-Dihydroxy-3-methylbutanoate + NADP+ <=> 3-Hydroxy-3-methyl-2-oxobutanoic acid + NADPH + H+ (R04440, EC 1.1.1.86). Catalysed by ketol-acid reductoisomerase: ilvC.
  Alternative to steps 2-3: (S)-2-Acetolactate => (R)-2,3-Dihydroxy-3-methylbutanoate. (R)-2,3-Dihydroxy-3-methylbutanoate + NADP+ <=> (S)-2-Acetolactate + NADPH + H+ (R04439, EC 1.1.1.86). Catalysed by ketol-acid reductoisomerase: ilvC.
4) (R)-2,3-Dihydroxy-3-methylbutanoate => 3-Methyl-2-oxobutanoic acid. (R)-2,3-Dihydroxy-3-methylbutanoate <=> 3-Methyl-2-oxobutanoic acid + H2O (R04441, EC 4.2.1.9). Catalysed by dihydroxy-acid dehydratase: ilvD (WCX49_12535).
5) 3-Methyl-2-oxobutanoic acid <=> L-Valine. Reaction R01214.
6) New starting compound: 2-Oxobutanoate => (S)-2-Aceto-2-hydroxybutanoate. Pyruvate + 2-Oxobutanoate <=> (S)-2-Aceto-2-hydroxybutanoate + CO2 (R08648, EC 2.2.1.6). Catalysed by acetolactate synthase I/III small subunit: ilvN.
7) (S)-2-Aceto-2-hydroxybutanoate <=> (R)-3-Hydroxy-3-methyl-2-oxopentanoate (R05069, EC 1.1.1.86). Catalysed by ketol-acid reductoisomerase: ilvC.
8) (R)-3-Hydroxy-3-methyl-2-oxopentanoate => (R)-2,3-Dihydroxy-3-methylpentanoate. (R)-2,3-Dihydroxy-3-methylpentanoate + NADP+ <=> (R)-3-Hydroxy-3-methyl-2-oxopentanoate + NADPH + H+ (R05068, EC 1.1.1.86). Catalysed by ketol-acid reductoisomerase: ilvC.
9) (R)-2,3-Dihydroxy-3-methylpentanoate => (S)-3-Methyl-2-oxopentanoic acid. (R)-2,3-Dihydroxy-3-methylpentanoate <=> (S)-3-Methyl-2-oxopentanoic acid + H2O (R05070, EC 4.2.1.9). Catalysed by dihydroxy-acid dehydratase: ilvD.
10) (S)-3-Methyl-2-oxopentanoic acid <=> L-Isoleucine. Reaction R02199.

Ornithine biosynthesis, glutamate => ornithine (module M00028, complete in this genome)
1) L-Glutamate => N-Acetyl-L-glutamate. Reaction R00259.
2) N-Acetyl-L-glutamate => N-Acetyl-L-glutamate 5-phosphate. ATP + N-Acetyl-L-glutamate <=> ADP + N-Acetyl-L-glutamate 5-phosphate (R02649, EC 2.7.2.8). Catalysed by acetylglutamate kinase: argB (WCX49_07380).
3) N-Acetyl-L-glutamate 5-phosphate => N-Acetyl-L-glutamate 5-semialdehyde. N-Acetyl-L-glutamate 5-semialdehyde + Orthophosphate + NADP+ <=> N-Acetyl-L-glutamate 5-phosphate + NADPH + H+ (R03443, EC 1.2.1.38). Catalysed by N-acetyl-gamma-glutamyl-phosphate reductase: argC (WCX49_10860).
4) N-Acetyl-L-glutamate 5-semialdehyde => N-Acetylornithine. N-Acetylornithine + 2-Oxoglutarate <=> N-Acetyl-L-glutamate 5-semialdehyde + L-Glutamate (R02283, EC 2.6.1.11). Catalysed by acetylornithine/N-succinyldiaminopimelate aminotransferase: WCX49_03775.
5) N-Acetylornithine => L-Ornithine. Reaction R00669 or R02282.

Citrate cycle, first carbon oxidation, oxaloacetate => 2-oxoglutarate (module M00010, complete in this genome)
1) Oxaloacetate + Acetyl-CoA => Citrate. Reaction R00351.
2) Citrate => Isocitrate. Citrate <=> cis-Aconitate + H2O (R01325, EC 4.2.1.3). Catalysed by aconitate hydratase 2 / 2-methylisocitrate dehydratase: acnB (WCX49_05355). Then: Isocitrate <=> cis-Aconitate + H2O (R01900, EC 4.2.1.3). Catalysed by aconitate hydratase 2 / 2-methylisocitrate dehydratase: acnB. Alternatively: Citrate <=> Isocitrate (R01324, EC 4.2.1.3). Catalysed by aconitate hydratase 2 / 2-methylisocitrate dehydratase: acnB.
3) Isocitrate => 2-Oxoglutarate. Reaction R01899 then R00268 or R00267 or R00709.

Leucine biosynthesis, 2-oxoisovalerate => 2-oxoisocaproate (module M00432, complete in this genome)
1) 3-Methyl-2-oxobutanoic acid + Acetyl-CoA => alpha-Isopropylmalate. alpha-Isopropylmalate + CoA <=> Acetyl-CoA + 3-Methyl-2-oxobutanoic acid + H2O (R01213, EC 2.3.3.13). Catalysed by 2-isopropylmalate synthase: WCX49_08585.
2) alpha-Isopropylmalate => (2R,3S)-3-Isopropylmalate. Reaction R03968 then R04001.
3) (2R,3S)-3-Isopropylmalate => 4-Methyl-2-oxopentanoate. (2R,3S)-3-Isopropylmalate + NAD+ <=> (2S)-2-Isopropyl-3-oxosuccinate + NADH + H+ (R04426, EC 1.1.1.85). Catalysed by 3-isopropylmalate dehydrogenase: leuB (WCX49_06325). Then: 4-Methyl-2-oxopentanoate + CO2 <=> (2S)-2-Isopropyl-3-oxosuccinate (R01652). Non-enzymatic.

Further reactions
  D-erythro-3-Methylmalate => 2-Oxobutanoate. 2-Oxobutanoate + CO2 + NADH + H+ <=> D-erythro-3-Methylmalate + NAD+ (R00994, EC 1.1.1.85). Catalysed by 3-isopropylmalate dehydrogenase: leuB.
  4-Phospho-L-aspartate => L-Aspartate 4-semialdehyde. L-Aspartate 4-semialdehyde + Orthophosphate + NADP+ <=> 4-Phospho-L-aspartate + NADPH + H+ (R02291, EC 1.2.1.11). Catalysed by aspartate-semialdehyde dehydrogenase: WCX49_11235.
  Pyruvate => Acetyl-CoA. 2 Reduced ferredoxin + Acetyl-CoA + CO2 + 2 H+ <=> 2 Oxidized ferredoxin + Pyruvate + CoA (R01196, EC 1.2.7.1). Catalysed by pyruvate-ferredoxin/flavodoxin oxidoreductase: nifJ (WCX49_10550).
  Pyruvate => Acetyl-CoA. Pyruvate + CoA + Oxidized flavodoxin <=> Acetyl-CoA + CO2 + Reduced flavodoxin (R10866, EC 1.2.8.1). Catalysed by pyruvate-ferredoxin/flavodoxin oxidoreductase: nifJ.
  (2R,3S)-3-Isopropylmalate => 4-Methyl-2-oxopentanoate. (2R,3S)-3-Isopropylmalate + NAD+ <=> 4-Methyl-2-oxopentanoate + CO2 + NADH + H+ (R10052, EC 1.1.1.85). Catalysed by 3-isopropylmalate dehydrogenase: leuB.

Modules complete in this genome
  Valine/isoleucine biosynthesis, pyruvate => valine / 2-oxobutanoate => isoleucine (M00019)
  Ornithine biosynthesis, glutamate => ornithine (M00028)
  Citrate cycle, first carbon oxidation, oxaloacetate => 2-oxoglutarate (M00010)
  Citrate cycle, second carbon oxidation, 2-oxoglutarate => oxaloacetate (M00011)
  Leucine biosynthesis, 2-oxoisovalerate => 2-oxoisocaproate (M00432)
  Pyruvate oxidation, pyruvate => acetyl-CoA (M00307)
